A KEGG organism pathway
Organism: Klebsiella pneumoniae subsp. pneumoniae KPNIH29 (Prokaryotes > Bacteria > Enterobacteria > Klebsiella)
Genes are placed on KEGG's reference pathway by orthology. The organism may not use every step.
Only part of this genome's gene assignments is listed here.

Reaction sequence 1
Step 1: Malonyl-[acyl-carrier protein] => Malonyl-[acp] methyl ester. S-Adenosyl-L-methionine + Malonyl-[acyl-carrier protein] <=> S-Adenosyl-L-homocysteine + Malonyl-[acp] methyl ester (R09543, EC 2.1.1.197). Catalysed by malonyl-CoA O-methyltransferase: KPNIH29_08375.
Step 2: Malonyl-[acp] methyl ester => 3-Ketoglutaryl-[acp] methyl ester. Malonyl-[acp] methyl ester + Malonyl-[acyl-carrier protein] <=> 3-Ketoglutaryl-[acp] methyl ester + CO2 + Acyl-carrier protein (R10115, EC 2.3.1.179, 2.3.1.41). Catalysed by 3-oxoacyl-[acyl-carrier-protein] synthase I: KPNIH29_18880; 3-oxoacyl-[acyl-carrier-protein] synthase II: KPNIH29_09845, KPNIH29_13720.
Step 3: 3-Ketoglutaryl-[acp] methyl ester => 3-Hydroxyglutaryl-[acp] methyl ester. 3-Ketoglutaryl-[acp] methyl ester + NADPH + H+ <=> 3-Hydroxyglutaryl-[acp] methyl ester + NADP+ (R10116, EC 1.1.1.100). Catalysed by 3-oxoacyl-[acyl-carrier protein] reductase: KPNIH29_07435, fabG (KPNIH29_09835), KPNIH29_13255, KPNIH29_17320, KPNIH29_27405.
Step 4: 3-Hydroxyglutaryl-[acp] methyl ester => Enoylglutaryl-[acp] methyl ester. 3-Hydroxyglutaryl-[acp] methyl ester <=> Enoylglutaryl-[acp] methyl ester + H2O (R10117, EC 4.2.1.59). Catalysed by 3-hydroxyacyl-[acyl-carrier-protein] dehydratase: KPNIH29_04835.
Step 5: Enoylglutaryl-[acp] methyl ester => Glutaryl-[acp] methyl ester. Enoylglutaryl-[acp] methyl ester + NADPH + H+ <=> Glutaryl-[acp] methyl ester + NADP+ (R10118, EC 1.3.1.10). Catalysed by enoyl-[acyl-carrier protein] reductase I: KPNIH29_11165.
Step 6: Glutaryl-[acp] methyl ester => 3-Ketopimeloyl-[acp] methyl ester. Glutaryl-[acp] methyl ester + Malonyl-[acyl-carrier protein] <=> 3-Ketopimeloyl-[acp] methyl ester + CO2 + Acyl-carrier protein (R10119, EC 2.3.1.179, 2.3.1.41). Catalysed by 3-oxoacyl-[acyl-carrier-protein] synthase I: KPNIH29_18880; 3-oxoacyl-[acyl-carrier-protein] synthase II: KPNIH29_09845, KPNIH29_13720.
Step 7: 3-Ketopimeloyl-[acp] methyl ester => 3-Hydroxypimeloyl-[acp] methyl ester. 3-Ketopimeloyl-[acp] methyl ester + NADPH + H+ <=> 3-Hydroxypimeloyl-[acp] methyl ester + NADP+ (R10120, EC 1.1.1.100). Catalysed by 3-oxoacyl-[acyl-carrier protein] reductase: KPNIH29_07435, fabG, KPNIH29_13255, KPNIH29_17320, KPNIH29_27405.
Step 8: 3-Hydroxypimeloyl-[acp] methyl ester => Enoylpimeloyl-[acp] methyl ester. 3-Hydroxypimeloyl-[acp] methyl ester <=> Enoylpimeloyl-[acp] methyl ester + H2O (R10121, EC 4.2.1.59). Catalysed by 3-hydroxyacyl-[acyl-carrier-protein] dehydratase: KPNIH29_04835.
Step 9: Enoylpimeloyl-[acp] methyl ester => Pimeloyl-[acyl-carrier protein] methyl ester. Enoylpimeloyl-[acp] methyl ester + NADPH + H+ <=> Pimeloyl-[acyl-carrier protein] methyl ester + NADP+ (R10122, EC 1.3.1.10). Catalysed by enoyl-[acyl-carrier protein] reductase I: KPNIH29_11165.
Step 10: Pimeloyl-[acyl-carrier protein] methyl ester => Pimeloyl-[acyl-carrier protein]. Pimeloyl-[acyl-carrier protein] methyl ester + H2O <=> Pimeloyl-[acyl-carrier protein] + Methanol (R09725, EC 3.1.1.85). Catalysed by pimeloyl-[acyl-carrier protein] methyl ester esterase: KPNIH29_24430.

Reaction sequence 2
Step 1: Pimeloyl-[acyl-carrier protein] => 8-Amino-7-oxononanoate. Pimeloyl-[acyl-carrier protein] + L-Alanine <=> 8-Amino-7-oxononanoate + Acyl-carrier protein + CO2 (R10124, EC 2.3.1.47). Catalysed by 8-amino-7-oxononanoate synthase: KPNIH29_08370.
Step 2: New starting compound: Pimeloyl-CoA => 8-Amino-7-oxononanoate. Pimeloyl-CoA + L-Alanine <=> 8-Amino-7-oxononanoate + CoA + CO2 (R03210, EC 2.3.1.47). Catalysed by 8-amino-7-oxononanoate synthase: KPNIH29_08370.
Step 3: 8-Amino-7-oxononanoate => 7,8-Diaminononanoate. S-Adenosyl-L-methionine + 8-Amino-7-oxononanoate <=> S-Adenosyl-4-methylthio-2-oxobutanoate + 7,8-Diaminononanoate (R03231, EC 2.6.1.62). Catalysed by adenosylmethionine---8-amino-7-oxononanoate aminotransferase: KPNIH29_08360.
Step 4: 7,8-Diaminononanoate => Dethiobiotin. ATP + 7,8-Diaminononanoate + CO2 <=> ADP + Orthophosphate + Dethiobiotin (R03182, EC 6.3.3.3). Catalysed by dethiobiotin synthetase: bioD (KPNIH29_08380), KPNIH29_12595.
Step 5: Dethiobiotin => Biotin. Dethiobiotin + Sulfur donor + 2 S-Adenosyl-L-methionine + 2 e- + 2 H+ <=> Biotin + 2 L-Methionine + 2 5'-Deoxyadenosine (R01078, EC 2.8.1.6). Catalysed by biotin synthase: KPNIH29_08365.

Further reactions
  8-Amino-7-(carboxyamino)nonanoate => Dethiobiotin. 8-Amino-7-(carboxyamino)nonanoate + ATP <=> Dethiobiotin + ADP + Orthophosphate (R12934, EC 6.3.3.3). Catalysed by dethiobiotin synthetase: bioD, KPNIH29_12595.
  Biotin => Biotinyl-5'-AMP. ATP + Biotin <=> Diphosphate + Biotinyl-5'-AMP (R01074, EC 6.3.4.15). Catalysed by BirA family transcriptional regulator, biotin operon repressor / biotin---[acetyl-CoA-carboxylase] ligase: KPNIH29_01030.
  Biotinyl-5'-AMP => Holo-[carboxylase]. Biotinyl-5'-AMP + Apo-[carboxylase] <=> AMP + Holo-[carboxylase] (R05145, EC 6.3.4.15). Catalysed by BirA family transcriptional regulator, biotin operon repressor / biotin---[acetyl-CoA-carboxylase] ligase: KPNIH29_01030.
  Biotin sulfoxide => Biotin. Biotin sulfoxide + NADPH + H+ <=> Biotin + NADP+ + H2O (R10127, EC 1.-.-.-). Catalysed by biotin/methionine sulfoxide reductase: KPNIH29_07560, KPNIH29_25095.

This pathway is Biotin metabolism - Klebsiella pneumoniae subsp. pneumoniae KPNIH29.
KEGG pathway kpv00780
Class: Metabolism > Metabolism of cofactors and vitamins

Modules complete in this genome
  Biotin biosynthesis, pimeloyl-ACP/CoA => biotin (M00123)
  Pimeloyl-ACP biosynthesis, BioC-BioH pathway, malonyl-ACP => pimeloyl-ACP (M00572)
